Transport, Outer Membrane Porin in an organism or community that the file does not name
Subsystem of W290_S156.asm1 (Gibbons-Lab/2023_cdiff_venturelli), a genome-scale metabolic model of an organism or community that the file does not name. It holds 39 reactions.
The model file names no subsystems; reactions are grouped by the subsystem or pathway that their identifiers have in BiGG, VMH, KEGG or MetaCyc, so a group may be only a fragment of its pathway.

1. Meso-2,6-Diaminoheptanedioate transport via diffusion (extracellular to periplasm) (26DAHtex)
   Meso-2,6-Diaminoheptanedioate [extracellular space] <-> Meso-2,6-Diaminoheptanedioate [periplasm]

2. 4-aminobutyrate transport via diffusion (extracellular to periplasm) (ABUTtex)
   4-Aminobutanoate [extracellular space] <-> 4-Aminobutanoate [periplasm]

3. AEP transport via diffusion extracellular to periplasm (AEPtex)
   2-Aminoethylphosphonate [extracellular space] <-> 2-Aminoethylphosphonate [periplasm]

4. D-alanyl-D-alanine (DalaDala) transport via diffusion (extracellular to periplasm) (ALAALAtex)
   D-Alanyl-D-alanine [extracellular space] <-> D-Alanyl-D-alanine [periplasm]

5. L-alanine transport via diffusion (extracellular to periplasm) (ALAtex)
   L-Alanine [extracellular space] <-> L-Alanine [periplasm]

6. GlcNAc-anhMurNAc transport via diffusion (extracellular to periplasm) (ANHGMtex)
   N-Acetyl-D-glucosamine(anhydrous)N-Acetylmuramic acid [extracellular space] <-> N-Acetyl-D-glucosamine(anhydrous)N-Acetylmuramic acid [periplasm]

7. L-arginine transport via diffusion (extracellular to periplasm) (ARGtex)
   L-Arginine [extracellular space] <-> L-Arginine [periplasm]

8. L-aspartate transport via diffusion (extracellular to periplasm) (ASPtex)
   L-Aspartate [extracellular space] <-> L-Aspartate [periplasm]

9. Choline transport via diffusion (extracellular to periplasm) (CHLtex)
   Choline [extracellular space] <-> Choline [periplasm]

10. Chloride (Cl-1) transport via diffusion (extracellular to periplasm) (CLtex)
   Chloride [extracellular space] <-> Chloride [periplasm]

11. CO2 transport via diffusion (extracellular to periplasm) (CO2tex)
   CO2 [extracellular space] <-> CO2 [periplasm]
   Genes: none (spontaneous)

12. L-carnitine transport via diffusion (extracellular to periplasm) (CRNtex)
   L-Carnitine [extracellular space] <-> L-Carnitine [periplasm]

13. Cyanide transport via diffusion (extracellular to periplasm) (CYANtex)
   Hydrogen cyanide [extracellular space] <-> Hydrogen cyanide [periplasm]

14. Iron (II) transport via diffusion (extracellular to periplasm) (FE2tex)
   Fe2+ [extracellular space] <-> Fe2+ [periplasm]

15. L-glutamine transport via diffusion (extracellular to periplasm) (GLNtex)
   L-Glutamine [extracellular space] <-> L-Glutamine [periplasm]

16. Glycine betaine transport via diffusion (extracellular to periplasm) (GLYBtex)
   Glycine betaine [extracellular space] <-> Glycine betaine [periplasm]

17. Glycine transport via diffusion (extracellular to periplasm) (GLYtex)
   Glycine [extracellular space] <-> Glycine [periplasm]

18. H2O transport via diffusion (extracellular to periplasm) (H2Otex)
   H2O [extracellular space] <-> H2O [periplasm]
   Genes: none (spontaneous)

19. L-histidine transport via diffusion (extracellular to periplasm) (HIStex)
   L-Histidine [extracellular space] <-> L-Histidine [periplasm]

20. L-isoleucine transport via diffusion (extracellular to periplasm) (ILEtex)
   L-Isoleucine [extracellular space] <-> L-Isoleucine [periplasm]

21. Potassium transport via diffusion (extracellular to periplasm) (Ktex)
   Potassium [extracellular space] <-> Potassium [periplasm]

22. L-alanyl-L-glutamate transport via diffusion (extracellular to periplasm) (LALALGLUtex)
   L-alanine-L-glutamate [extracellular space] <-> L-alanine-L-glutamate [periplasm]

23. 2-O-alpha-mannosyl-D-glycerate transport via diffusion (extracellular to periplasm) (MANGLYCtex)
   2(alpha-D-Mannosyl)-D-glycerate [extracellular space] <-> 2(alpha-D-Mannosyl)-D-glycerate [periplasm]

24. L-methionine transport via diffusion (extracellular to periplasm) (METtex)
   L-Methionine [extracellular space] <-> L-Methionine [periplasm]

25. Nitrious oxide transport via diffusion (extracellular to periplasm) (N2Otex)
   Nitrous oxide [extracellular space] <-> Nitrous oxide [periplasm]

26. Ammonia transport via diffusion (extracellular to periplasm) (NH4tex)
   Ammonium [extracellular space] <-> Ammonium [periplasm]
   Genes: none (spontaneous)

27. Nitrate transport via diffusion (extracellular to periplasm) (NO3tex)
   Nitrate [extracellular space] <-> Nitrate [periplasm]

28. Oxygen transport via diffusion (extracellular to periplasm) (O2tex)
   O2 [extracellular space] <-> O2 [periplasm]
   Genes: none (spontaneous)

29. Phenethylacetaldehyde transport via diffusion (extracellular to periplasm) (PACALDtex)
   Phenylacetaldehyde [extracellular space] <-> Phenylacetaldehyde [periplasm]

30. Phenethylamine transport via diffusion (extracellular to periplasm) (PEAMNtex)
   Phenethylamine [extracellular space] <-> Phenethylamine [periplasm]

31. Phosphate transport via diffusion (extracellular to periplasm) (PItex)
   Phosphate [extracellular space] <-> Phosphate [periplasm]

32. L-proline transport via diffusion (extracellular to periplasm) (PROtex)
   L-Proline [extracellular space] <-> L-Proline [periplasm]

33. Putrescine transport via diffusion (extracellular to periplasm) (PTRCtex)
   Putrescine [extracellular space] <-> Putrescine [periplasm]

34. Selenate transport via diffusion (extracellular to periplasm) (SELtex)
   Selenate [extracellular space] <-> Selenate [periplasm]

35. Sulfate transport via diffusion (extracellular to periplasm) (SO4tex)
   Sulfate [extracellular space] <-> Sulfate [periplasm]

36. Thiocyanate transport via diffusion (extracellular to periplasm) (TCYNTtex)
   Thiocyanate [extracellular space] <-> Thiocyanate [periplasm]

37. L-valine transport via diffusion (extracellular to periplasm) (VALtex)
   L-Valine [extracellular space] <-> L-Valine [periplasm]

38. Zinc (Zn+2) transport via diffusion (extracellular to periplasm) (Zn2tex)
   Zinc [extracellular space] <-> Zinc [periplasm]

39. Copper (Cu+1) transport via diffusion (extracellular to periplasm) (CUtex)
   Cu+ [extracellular space] <-> Cu+ [periplasm]